Glycine and Serine Metabolism in Escherichia coli str. K-12 substr. MG1655
Subsystem of iCH360 (elixir2026-project22/automatic_layout_following_our_rules), a genome-scale metabolic model of Escherichia coli str. K-12 substr. MG1655. It holds 5 reactions and 11 genes.
The model file names no subsystems; reactions are grouped by the subsystem or pathway that their identifiers have in BiGG, VMH, KEGG or MetaCyc, so a group may be only a fragment of its pathway.

reaction | equation | compartment | EC | gene rule | PMID
Glycerate kinase | ATP + (R)-Glycerate → D-Glycerate 2-phosphate + ADP + H+ | cytosol | 2.7.1.31, 2.7.1.165 | glxK or garK | -
Phosphoglycerate dehydrogenase | 3-Phospho-D-glycerate + Nicotinamide adenine dinucleotide → 3-Phosphohydroxypyruvate + H+ + Nicotinamide adenine dinucleotide - reduced | cytosol | 1.1.1.95 | serA | -
Phosphoserine transaminase | 3-Phosphohydroxypyruvate + L-Glutamate → 2-Oxoglutarate + O-Phospho-L-serine | cytosol | 2.6.1.52 | serC | -
Phosphoserine phosphatase (L-serine) | H2O + O-Phospho-L-serine → Phosphate + L-Serine | cytosol | 3.1.3.3 | phoA or aphA or serB or gph or ytjC or hisB | -
Glycine hydroxymethyltransferase, reversible | L-Serine + 5,6,7,8-Tetrahydrofolate ⇌ Glycine + H2O + 5,10-Methylenetetrahydrofolate | cytosol | 2.1.2.1 | glyA | -

Genes: glyA, glxK, garK, serC, phoA, aphA, serB, gph, ytjC, hisB, serA